# Cardiolipin Biosynthesis CL(i-12:0/i-12:0/a-15:0/18:2(9Z,11Z))[rac] (SMP0431197)

Organism: Mus musculus
Category: Metabolite Pathway / Metabolic

## Description
Cardiolipin (CL) is an important component of the inner mitochondrial membrane where it constitutes about 20% of the total lipid composition. It is essential for the optimal function of numerous enzymes that are involved in mitochondrial energy metabolism (Wikipedia). Cardiolipin biosynthesis occurs mainly in the mitochondria, but there also exists an alternative synthesis route for CDP-diacylglycerol that takes place in the endoplasmic reticulum. This second route may supplement this pathway. All membrane-localized enzymes are coloured dark green in the image. First, dihydroxyacetone phosphate (or glycerone phosphate) from glycolysis is used by the cytosolic enzyme glycerol-3-phosphate dehydrogenase [NAD(+)] to synthesize sn-glycerol 3-phosphate. Second, the mitochondrial outer membrane enzyme glycerol-3-phosphate acyltransferase esterifies an acyl-group to the sn-1 position of sn-glycerol 3-phosphate to form 1-acyl-sn-glycerol 3-phosphate (lysophosphatidic acid or LPA). Third, the enzyme 1-acyl-sn-glycerol-3-phosphate acyltransferase converts LPA into phosphatidic acid (PA or 1,2-diacyl-sn-glycerol 3-phosphate) by esterifying an acyl-group to the sn-2 position of the glycerol backbone. PA is then transferred to the inner mitochondrial membrane to continue cardiolipin synthesis. Fourth, magnesium-dependent phosphatidate cytidylyltransferase catalyzes the conversion of PA into CDP-diacylglycerol. Fifth, CDP-diacylglycerol--glycerol-3-phosphate 3-phosphatidyltransferase synthesizes phosphatidylglycerophosphate (PGP). Sixth, phosphatidylglycerophosphatase and protein-tyrosine phosphatase dephosphorylates PGP to form phosphatidylglycerol (PG). Last, cardiolipin synthase catalyzes the synthesis of cardiolipin by transferring a phosphatidyl group from a second CDP-diacylglycerol to PG. It requires a divalent metal cation cofactor.

## Proteins
Glycerol-3-phosphate dehydrogenase [NAD(+)], cytoplasmic (Gpd1, P13707); Glycerol-3-phosphate dehydrogenase [NAD(+)], cytoplasmic (Gpd1, Q5DTS5); 1-Acyl-sn-glycerol-3-phosphate acyltransferase epsilon (Agpat5, Q9D1E8); 1-acyl-sn-glycerol-3-phosphate acyltransferase epsilon (Agpat5, Q8CGN6); Phosphatidate cytidylyltransferase 2 (Cds2, Q99L43); Phosphatidate cytidylyltransferase 2 (Cds2, Q6NSU1); CDP-diacylglycerol--glycerol-3-phosphate 3-phosphatidyltransferase, mitochondrial (Pgs1, Q8BHF7); CDP-diacylglycerol--glycerol-3-phosphate 3-phosphatidyltransferase, mitochondrial (Pgs1, Q8R4R7); Phosphatidylglycerophosphatase and protein-tyrosine phosphatase 1 (Ptpmt1, Q66GT5); Phosphatidylglycerophosphatase and protein-tyrosine phosphatase 1 (Ptpmt1, Q9D622); Glycerol-3-phosphate acyltransferase; Cardiolipin synthase

## Genes in the diagram
Gpam, Crls1

## Metabolites
CDP-DG(a-15:0/18:2(9Z,11Z)); CDP-DG(i-12:0/i-12:0); Coenzyme A; Cytidine monophosphate; Cytidine triphosphate; Dihydroxyacetone phosphate; Glycerol 3-phosphate; Hydrogen Ion; Isododecanoyl-CoA; LysoPA(i-12:0/0:0); NAD; NADH; PA(i-12:0/i-12:0); PG(16:0/16:0); PGP(i-12:0/i-12:0); Phosphate; Pyrophosphate; Water

## Reactions among these elements
1. Dihydroxyacetone phosphate + NADH => Glycerol 3-phosphate + NAD; catalyst: Glycerol-3-phosphate dehydrogenase [NAD(+)], cytoplasmic (Gpd1)
2. Isododecanoyl-CoA + Glycerol 3-phosphate => Coenzyme A + LysoPA(i-12:0/0:0); catalyst: Glycerol-3-phosphate acyltransferase
3. LysoPA(i-12:0/0:0) + Isododecanoyl-CoA => PA(i-12:0/i-12:0) + Coenzyme A; catalyst: 1-Acyl-sn-glycerol-3-phosphate acyltransferase epsilon
4. Cytidine triphosphate + PA(i-12:0/i-12:0) => Pyrophosphate + CDP-DG(i-12:0/i-12:0); catalyst: Phosphatidate cytidylyltransferase 2
5. CDP-DG(i-12:0/i-12:0) + Glycerol 3-phosphate => PGP(i-12:0/i-12:0) + Cytidine monophosphate; catalyst: CDP-diacylglycerol--glycerol-3-phosphate 3-phosphatidyltransferase, mitochondrial

## References
PMID 3027100, PMID 3755721, PMID 3015943, PMID 1721057, PMID 16682971, PMID 16141072